KBase model GCF_000021385.1: Pentose phosphate pathway
Organism: Nitratidesulfovibrio vulgaris str. 'Miyazaki F'
6 reactions and 7 genes.
The model file names no subsystems; reactions are grouped by the subsystem or pathway that their identifiers have in BiGG, VMH, KEGG or MetaCyc, so a group may be only a fragment of its pathway.

1. 6-Phospho-D-glucono-1,5-lactone lactonohydrolase, EC 3.1.1.31
   H2O + 6-phospho-D-glucono-1-5-lactone -> H+ + 6-Phospho-D-gluconate  (cytosol)
   Genes: DVMF_RS16050
   KEGG R02035

2. sedoheptulose-7-phosphate:D-glyceraldehyde-3-phosphate glyceronetransferase, EC 2.2.1.2
   Glyceraldehyde3-phosphate + Sedoheptulose7-phosphate <-> D-fructose-6-phosphate + D-Erythrose4-phosphate  (cytosol)
   Genes: DVMF_RS01880 and DVMF_RS03775
   KEGG R08575

3. Sedoheptulose-7-phosphate:D-glyceraldehyde-3-phosphate glycolaldehyde transferase, EC 2.2.1.1
   Glyceraldehyde3-phosphate + Sedoheptulose7-phosphate <-> ribose-5-phosphate + D-Xylulose5-phosphate  (cytosol)
   Genes: DVMF_RS04975
   KEGG R01641

4. D-ribose-5-phosphate aldose-ketose-isomerase, EC 5.3.1.6
   ribose-5-phosphate <-> D-Ribulose5-phosphate  (cytosol)
   Genes: DVMF_RS02460
   KEGG R01056

5. D-Ribulose-5-phosphate 3-epimerase, EC 5.1.3.1
   D-Ribulose5-phosphate <-> D-Xylulose5-phosphate  (cytosol)
   Genes: DVMF_RS04980
   KEGG R01529

6. ATP:D-ribose-5-phosphate diphosphotransferase, EC 2.7.6.1
   ATP + ribose-5-phosphate <-> AMP + H+ + PRPP  (cytosol)
   Genes: DVMF_RS02495
   KEGG R01049

Genes: DVMF_RS02460, DVMF_RS04980, DVMF_RS16050, DVMF_RS01880, DVMF_RS03775, DVMF_RS02495, DVMF_RS04975